Purine synthesis in Escherichia coli KTE127
Subsystem of AGORA2 Escherichia coli KTE127, a genome-scale metabolic model of Escherichia coli KTE127, version 2.01. It holds 13 reactions and 14 genes.

1. adenylsuccinate lyase, EC 4.3.2.2
   N6-(1,2-Dicarboxyethyl)-AMP ⇌ AMP + Fumarate  (cytosol)
   Genes: (WP_000423742.1 or A1YE_RS14370) or (A1YE_RS14370 or WP_000423742.1)
   Rhea 16856; KEGG R01083; MetaNetX MNXR95493

2. adenylosuccinate lyase, EC 4.3.2.2
   (S)-2-[5-Amino-1-(5-phospho-D-ribosyl)imidazole-4-carboxamido]succinate ⇌ 5-Amino-1-(5-Phospho-D-ribosyl)imidazole-4-carboxamide + Fumarate  (cytosol)
   Genes: (WP_000423742.1 or A1YE_RS14370) or (WP_000423742.1 or A1YE_RS14370)
   MetaNetX MNXR95494

3. Phosphoribosylaminoimidazolecarboxamide Formyltransferase, EC 2.1.2.3
   10-Formyltetrahydrofolate + 5-Amino-1-(5-Phospho-D-ribosyl)imidazole-4-carboxamide ⇌ 5-Formamido-1-(5-phospho-D-ribosyl)imidazole-4-carboxamide + 5,6,7,8-Tetrahydrofolate  (cytosol)
   Genes: 1182714.3.286_12.peg
   Rhea 22195; KEGG R04560; MetaNetX MNXR95639

4. IMP Cyclohydrolase, EC 2.1.2.3, 3.5.4.10
   H2O + IMP ⇌ 5-Formamido-1-(5-phospho-D-ribosyl)imidazole-4-carboxamide  (cytosol)
   Genes: 1182714.3.286_12.peg
   Rhea 18448; KEGG R01127; MetaNetX MNXR100783

5. Glutamine Phosphoribosyldiphosphate Amidotransferase, EC 2.4.2.14
   L-glutamine + H2O + 5-Phospho-alpha-D-ribose 1-diphosphate → L-glutamate + Diphosphate + 5-Phospho-beta-D-ribosylamine  (cytosol)
   Genes: 1182714.3.3451.peg
   Rhea 14908; KEGG R01072; MetaNetX MNXR100287

6. phosphoribosylglycinamide synthetase, EC 6.3.4.13
   ATP + Glycine + 5-Phospho-beta-D-ribosylamine → ADP + N1-(5-Phospho-D-ribosyl)glycinamide + H+ + phosphate  (cytosol)
   Genes: 1182714.3.285.peg
   MetaNetX MNXR69784

7. phosphoribosylglycinamide formyltransferase, irreversible, EC 2.1.2.2
   10-Formyltetrahydrofolate + N1-(5-Phospho-D-ribosyl)glycinamide → N2-Formyl-N1-(5-phospho-D-ribosyl)glycinamide + H+ + 5,6,7,8-Tetrahydrofolate  (cytosol)
   Genes: 1182714.3.2781_4.peg or 1182714.3.3614_3.peg
   MetaNetX MNXR2551

8. Phosphoribosylformylglycinamidine Synthase, EC 6.3.5.3
   ATP + N2-Formyl-N1-(5-phospho-D-ribosyl)glycinamide + L-glutamine + H2O → ADP + 2-(Formamido)-N1-(5-phospho-D-ribosyl)acetamidine + L-glutamate + H+ + phosphate  (cytosol)
   Genes: 1182714.3.3680_5_6.peg or 1182714.3.3680_5_6.peg
   MetaNetX MNXR103165

9. phosphoribosylaminoimidazole synthase, EC 6.3.3.1
   ATP + 2-(Formamido)-N1-(5-phospho-D-ribosyl)acetamidine → ADP + 5-amino-1-(5-phospho-D-ribosyl)imidazole + 2 H+ + phosphate  (cytosol)
   Genes: 1182714.3.3613_8.peg
   MetaNetX MNXR103157

10. Phosphoribosylaminoimidazole carboxylase, EC 4.1.1.21
   5-amino-1-(5-phospho-D-ribosyl)imidazole + ATP + Bicarbonate → 5-amino-1-(5-phospho-D-ribosyl)imidazole-4-carboxylate + ADP + H+ + phosphate  (cytosol)
   Genes: 1182714.3.1343_9.peg
   MetaNetX MNXR79878

11. phosphoribosylaminoimidazolesuccinocarboxamide synthase, EC 6.3.2.6
   5-amino-1-(5-phospho-D-ribosyl)imidazole-4-carboxylate + L-aspartate + ATP → (S)-2-[5-Amino-1-(5-phospho-D-ribosyl)imidazole-4-carboxamido]succinate + ADP + H+ + phosphate  (cytosol)
   Genes: 1182714.3.3590_10.peg
   MetaNetX MNXR103158

12. GAR transformylase-T, EC 2.1.2.-
   ATP + Formate + N1-(5-Phospho-D-ribosyl)glycinamide → ADP + N2-Formyl-N1-(5-phospho-D-ribosyl)glycinamide + H+ + phosphate  (cytosol)
   Genes: A1YE_RS10925 or WP_000173461.1
   MetaNetX MNXR2552

13. Insosine Kinase, EC 2.7.1.73
   ATP + Inosine → ADP + H+ + IMP  (cytosol)
   Genes: A1YE_RS18025
   Rhea 21143; KEGG R01131; MetaNetX MNXR100845